S62_minglc_871_04-11-2021 (andreas-wagner-uzh/community-assembly-2022): beta-Alanine metabolism
Organism: an organism or community that the file does not name
5 reactions.
The model file names no subsystems; reactions are grouped by the subsystem or pathway that their identifiers have in BiGG, VMH, KEGG or MetaCyc, so a group may be only a fragment of its pathway.

1. 1,3-Diaminopropane:oxygen oxidoreductase (deaminating) (R03139)
   H2O + O2 + 1,3-Propanediamine => NH3 + H2O2 + 3-Aminopropanal  (cytosol)

2. beta-Aminopropion aldehyde:NAD+ oxidoreductase (R00904)
   H2O + NAD + 3-Aminopropanal => NADH + H+ + ala-B  (cytosol)

3. 3-Aminopropanoate:2-oxoglutarate aminotransferase (R00908)
   2-Oxoglutarate + ala-B <=> L-Glutamate + 3-Oxopropanoate  (cytosol)

4. 3-hydroxypropanoate:NAD+ oxidoreductase (R01608)
   NAD + 3hpp <=> NADH + H+ + 3-Oxopropanoate  (cytosol)

5. 3-Hydroxypropionyl-CoA hydro-lyase (R03045)
   3-Hydroxypropanoyl-CoA <=> H2O + Acrylyl-CoA  (cytosol)